Pyruvate metabolism in Mycoplasma hominis ATCC 23114
Subsystem of AGORA2 Mycoplasma hominis ATCC 23114, a genome-scale metabolic model of Mycoplasma hominis ATCC 23114, version 2.01. It holds 7 reactions and 3 genes.
Reactions are grouped by the subsystem they have in other AGORA2 strains.

- Acetate + ATP <=> Acetyl phosphate + ADP in the cytoplasm. acetate kinase (EC 2.7.2.1), encoded by g.26459.CDS.80.
- Acetyl-CoA + hydrogenphosphate <=> Acetyl phosphate + Coenzyme A in the cytoplasm. phosphotransacetylase (EC 2.3.1.8), no gene assigned.
- butanol + Nicotinamide adenine dinucleotide <=> Butanal + proton + Nicotinamide adenine dinucleotide - reduced in the cytoplasm. alcohol dehydrogenase (butanol) (EC 1.1.1.-), encoded by g.26459.CDS.69 and unknown gene.
- 2 Ferricytochrome c + L-lactate => 2 Ferrocytochrome C + 2 proton + Pyruvate in the cytoplasm. L-Lactate dehydrogenase, irreversible, encoded by g.26459.CDS.560.
- Coenzyme A + Pyruvate => Acetyl-CoA + Formate in the cytoplasm. pyruvate formate lyase (EC 2.3.1.54), no gene assigned.
- L-lactate + Ubiquinone-8 => Pyruvate + Ubiquinol-8 in the cytoplasm. L-Lactate dehydrogenase (ubiquinone) (EC 1.1.2.3), encoded by g.26459.CDS.560.
- L-lactate + Menaquinone 8 => Menaquinol 8 + Pyruvate in the cytoplasm. L-Lactate dehydrogenase (menaquinone) (EC 1.1.2.3), encoded by g.26459.CDS.560.

Genes: g.26459.CDS.80, g.26459.CDS.69, g.26459.CDS.560